A KEGG organism pathway
Organism: Caulobacter flavus (Prokaryotes > Bacteria > Alphaproteobacteria > Caulobacter) (part 1 of 2)
Derived from the reference map by orthology, which does not show that the pathway is active here.

## Reaction sequence 1 (genes listed for only part of it)
1) GTP => Formamidopyrimidine nucleoside triphosphate. GTP + H2O <=> Formamidopyrimidine nucleoside triphosphate (R00428, EC 3.5.4.16). Catalysed by GTP cyclohydrolase IA: folE (C1707_04600).
2) Formamidopyrimidine nucleoside triphosphate => 2,5-Diaminopyrimidine nucleoside triphosphate. Formamidopyrimidine nucleoside triphosphate + H2O <=> 2,5-Diaminopyrimidine nucleoside triphosphate + Formate (R05046, EC 3.5.4.16). Catalysed by GTP cyclohydrolase IA: folE.
3) 2,5-Diaminopyrimidine nucleoside triphosphate <=> 2,5-Diamino-6-(5'-triphosphoryl-3',4'-trihydroxy-2'-oxopentyl)-amino-4-oxopyrimidine (R05048, EC 3.5.4.16). Catalysed by GTP cyclohydrolase IA: folE.
4) 2,5-Diamino-6-(5'-triphosphoryl-3',4'-trihydroxy-2'-oxopentyl)-amino-4-oxopyrimidine => 7,8-Dihydroneopterin 3'-triphosphate. 7,8-Dihydroneopterin 3'-triphosphate + H2O <=> 2,5-Diamino-6-(5'-triphosphoryl-3',4'-trihydroxy-2'-oxopentyl)-amino-4-oxopyrimidine (R04639, EC 3.5.4.16). Catalysed by GTP cyclohydrolase IA: folE.
5) 7,8-Dihydroneopterin 3'-triphosphate => Dihydroneopterin phosphate. Reaction R04638. No gene is listed for this step.
6) Dihydroneopterin phosphate => 7,8-Dihydroneopterin. Reaction R04621. No gene is listed for this step.
- Alternative to steps 5-6: 7,8-Dihydroneopterin 3'-triphosphate => 7,8-Dihydroneopterin. 7,8-Dihydroneopterin 3'-triphosphate + 3 H2O <=> 7,8-Dihydroneopterin + 3 Orthophosphate (R04620, EC 3.1.3.1). Catalysed by alkaline phosphatase: C1707_22115, C1707_22285; alkaline phosphatase D: C1707_04620, C1707_11315, C1707_17970, C1707_23995.
7) 7,8-Dihydroneopterin => 6-(Hydroxymethyl)-7,8-dihydropterin. 7,8-Dihydroneopterin <=> Glycolaldehyde + 6-(Hydroxymethyl)-7,8-dihydropterin (R03504, EC 4.1.2.25). Catalysed by 7,8-dihydroneopterin aldolase/epimerase/oxygenase: folB (C1707_02595).
8) 6-(Hydroxymethyl)-7,8-dihydropterin => 6-Hydroxymethyl-7,8-dihydropterin diphosphate. ATP + 6-(Hydroxymethyl)-7,8-dihydropterin <=> AMP + 6-Hydroxymethyl-7,8-dihydropterin diphosphate (R03503, EC 2.7.6.3). Catalysed by 2-amino-4-hydroxy-6-hydroxymethyldihydropteridine diphosphokinase: folK (C1707_14475).
9) From the product of step 7: 6-(Hydroxymethyl)-7,8-dihydropterin => Dihydropteroate. 6-(Hydroxymethyl)-7,8-dihydropterin + 4-Aminobenzoate <=> Dihydropteroate + H2O (R03066, EC 2.5.1.15). Catalysed by dihydropteroate synthase: folP (C1707_00680).
10) From the product of step 8: 6-Hydroxymethyl-7,8-dihydropterin diphosphate => Dihydropteroate. 6-Hydroxymethyl-7,8-dihydropterin diphosphate + 4-Aminobenzoate <=> Diphosphate + Dihydropteroate (R03067, EC 2.5.1.15). Catalysed by dihydropteroate synthase: folP.
11) Dihydropteroate => Dihydrofolate. ATP + Dihydropteroate + L-Glutamate <=> ADP + Orthophosphate + Dihydrofolate (R02237, EC 6.3.2.12, 6.3.2.17). Catalysed by dihydrofolate synthase / folylpolyglutamate synthase: C1707_07390.
12) Dihydrofolate <=> Tetrahydrofolate. Tetrahydrofolate + NAD+ <=> Dihydrofolate + NADH + H+ (R00936, EC 1.5.1.3). Catalysed by dihydrofolate reductase: C1707_23875. Alternatively: Tetrahydrofolate + NADP+ <=> Dihydrofolate + NADPH + H+ (R00939, EC 1.5.1.3). Catalysed by dihydrofolate reductase: C1707_23875.

## Reaction sequence 2
1) UMP <=> UDP. ATP + UMP <=> ADP + UDP (R00158, EC 2.7.4.22). Catalysed by uridylate kinase: C1707_17080.
2) UDP <=> UTP. ATP + UDP <=> ADP + UTP (R00156, EC 2.7.4.6). Catalysed by nucleoside-diphosphate kinase: C1707_17420.
3) UTP => CTP. ATP + UTP + Ammonia <=> ADP + Orthophosphate + CTP (R00571, EC 6.3.4.2). Catalysed by CTP synthase: C1707_18575. Alternatively: ATP + UTP + L-Glutamine + H2O <=> ADP + Orthophosphate + CTP + L-Glutamate (R00573, EC 6.3.4.2). Catalysed by CTP synthase: C1707_18575.
4) CTP <=> CDP. ATP + CDP <=> ADP + CTP (R00570, EC 2.7.4.6). Catalysed by nucleoside-diphosphate kinase: C1707_17420.

## Reaction sequence 3
1) L-Aspartate => Iminoaspartate. L-Aspartate + Oxygen <=> Iminoaspartate + Hydrogen peroxide (R00481, EC 1.4.3.16). Catalysed by L-aspartate oxidase: C1707_24520.
2) Iminoaspartate => Quinolinate. Quinolinate + 2 H2O + Orthophosphate <=> Iminoaspartate + Glycerone phosphate (R04292, EC 2.5.1.72). Catalysed by quinolinate synthase: C1707_24515.
3) Quinolinate => Nicotinate D-ribonucleotide. Nicotinate D-ribonucleotide + Diphosphate + CO2 <=> Quinolinate + 5-Phospho-alpha-D-ribose 1-diphosphate (R03348, EC 2.4.2.19). Catalysed by nicotinate-nucleotide pyrophosphorylase (carboxylating): nadC (C1707_24530).
4) Nicotinate D-ribonucleotide => Deamino-NAD+. ATP + Nicotinate D-ribonucleotide <=> Diphosphate + Deamino-NAD+ (R03005, EC 2.7.7.18). Catalysed by nicotinate-nucleotide adenylyltransferase: C1707_03775.
5) Deamino-NAD+ => NAD+. ATP + Deamino-NAD+ + L-Glutamine + H2O <=> AMP + Diphosphate + NAD+ + L-Glutamate (R00257, EC 6.3.5.1). Catalysed by NAD+ synthase (glutamine-hydrolysing): C1707_06515.

## Reaction sequence 4
1) L-Valine <=> 3-Methyl-2-oxobutanoic acid. L-Valine + 2-Oxoglutarate <=> 3-Methyl-2-oxobutanoic acid + L-Glutamate (R01214, EC 2.6.1.42). Catalysed by branched-chain amino acid aminotransferase: C1707_02560, C1707_07805.
2) 3-Methyl-2-oxobutanoic acid => 2-Dehydropantoate. 5,10-Methylenetetrahydrofolate + 3-Methyl-2-oxobutanoic acid + H2O <=> Tetrahydrofolate + 2-Dehydropantoate (R01226, EC 2.1.2.11). Catalysed by 3-methyl-2-oxobutanoate hydroxymethyltransferase: panB (C1707_17205).
3) 2-Dehydropantoate => (R)-Pantoate. (R)-Pantoate + NADP+ <=> 2-Dehydropantoate + NADPH + H+ (R02472, EC 1.1.1.169). Catalysed by 2-dehydropantoate 2-reductase: C1707_07750.
4) New starting compound: L-Aspartate => beta-Alanine. L-Aspartate <=> beta-Alanine + CO2 (R00489, EC 4.1.1.11). Catalysed by aspartate 1-decarboxylase: C1707_20815.
5) (R)-Pantoate + beta-Alanine => Pantothenate. ATP + (R)-Pantoate + beta-Alanine <=> AMP + Diphosphate + Pantothenate (R02473, EC 6.3.2.1). Catalysed by pantoate--beta-alanine ligase: C1707_22905.

## Reaction sequence 5
1) Pantothenate => D-4'-Phosphopantothenate. ATP + Pantothenate <=> ADP + D-4'-Phosphopantothenate (R03018, EC 2.7.1.33). Catalysed by type III pantothenate kinase: C1707_17000.
2) D-4'-Phosphopantothenate => (R)-4'-Phosphopantothenoyl-L-cysteine. CTP + D-4'-Phosphopantothenate + L-Cysteine <=> CMP + Diphosphate + (R)-4'-Phosphopantothenoyl-L-cysteine (R04231, EC 6.3.2.5). Catalysed by phosphopantothenoylcysteine decarboxylase / phosphopantothenate---cysteine ligase: coaBC (C1707_05630).
3) (R)-4'-Phosphopantothenoyl-L-cysteine => Pantetheine 4'-phosphate. (R)-4'-Phosphopantothenoyl-L-cysteine <=> Pantetheine 4'-phosphate + CO2 (R03269, EC 4.1.1.36). Catalysed by phosphopantothenoylcysteine decarboxylase / phosphopantothenate---cysteine ligase: coaBC.
4) Pantetheine 4'-phosphate => Dephospho-CoA. ATP + Pantetheine 4'-phosphate <=> Diphosphate + Dephospho-CoA (R03035, EC 2.7.7.3). Catalysed by pantetheine-phosphate adenylyltransferase: C1707_23225.
5) Dephospho-CoA => CoA. ATP + Dephospho-CoA <=> ADP + CoA (R00130, EC 2.7.1.24). Catalysed by dephospho-CoA kinase: C1707_05750.

## Reaction sequence 6
1) Pimeloyl-[acyl-carrier protein] => 8-Amino-7-oxononanoate. Pimeloyl-[acyl-carrier protein] + L-Alanine <=> 8-Amino-7-oxononanoate + Acyl-carrier protein + CO2 (R10124, EC 2.3.1.47). Catalysed by 8-amino-7-oxononanoate synthase: bioF (C1707_20200).
2) New starting compound: Pimeloyl-CoA => 8-Amino-7-oxononanoate. Pimeloyl-CoA + L-Alanine <=> 8-Amino-7-oxononanoate + CoA + CO2 (R03210, EC 2.3.1.47). Catalysed by 8-amino-7-oxononanoate synthase: bioF.
3) 8-Amino-7-oxononanoate => 7,8-Diaminononanoate. S-Adenosyl-L-methionine + 8-Amino-7-oxononanoate <=> S-Adenosyl-4-methylthio-2-oxobutanoate + 7,8-Diaminononanoate (R03231, EC 2.6.1.62). Catalysed by adenosylmethionine---8-amino-7-oxononanoate aminotransferase: C1707_20195.
4) 7,8-Diaminononanoate => Dethiobiotin. ATP + 7,8-Diaminononanoate + CO2 <=> ADP + Orthophosphate + Dethiobiotin (R03182, EC 6.3.3.3). Catalysed by dethiobiotin synthetase: bioD (C1707_20205).
5) Dethiobiotin => Biotin. Dethiobiotin + Sulfur donor + 2 S-Adenosyl-L-methionine + 2 e- + 2 H+ <=> Biotin + 2 L-Methionine + 2 5'-Deoxyadenosine (R01078, EC 2.8.1.6). Catalysed by biotin synthase: bioB (C1707_04965).

## Reaction sequence 7
1) GTP => (8S)-3',8-Cyclo-7,8-dihydroguanosine 5'-triphosphate. GTP + S-Adenosyl-L-methionine + Reduced acceptor <=> (8S)-3',8-Cyclo-7,8-dihydroguanosine 5'-triphosphate + 5'-Deoxyadenosine + L-Methionine + Acceptor (R09394, EC 4.1.99.22). Catalysed by GTP 3',8-cyclase: C1707_07175.
2) (8S)-3',8-Cyclo-7,8-dihydroguanosine 5'-triphosphate => Precursor Z. (8S)-3',8-Cyclo-7,8-dihydroguanosine 5'-triphosphate + H2O <=> Precursor Z + Diphosphate (R11372, EC 4.6.1.17). Catalysed by cyclic pyranopterin monophosphate synthase: moaC (C1707_07195).
3) Precursor Z => Molybdopterin. Precursor Z + 2 Thiocarboxy-[sulfur-carrier protein] <=> Molybdopterin + 2 Sulfur-carrier protein (R09395, EC 2.8.1.12). Catalysed by molybdopterin synthase catalytic subunit: C1707_07185.
4) Molybdopterin => Adenylated molybdopterin. ATP + Molybdopterin <=> Diphosphate + Adenylated molybdopterin (R09726, EC 2.7.7.75). Catalysed by molybdopterin adenylyltransferase: moaB (C1707_07190).
5) Adenylated molybdopterin => Molybdoenzyme molybdenum cofactor. Adenylated molybdopterin + Molybdate <=> Molybdoenzyme molybdenum cofactor + AMP + H2O (R09735, EC 2.10.1.1). Catalysed by molybdopterin molybdotransferase: C1707_24350.

## Reaction sequence 8
1) IMP => N6-(1,2-Dicarboxyethyl)-AMP. GTP + IMP + L-Aspartate <=> GDP + Orthophosphate + N6-(1,2-Dicarboxyethyl)-AMP (R01135, EC 6.3.4.4). Catalysed by adenylosuccinate synthase: C1707_02775.
2) N6-(1,2-Dicarboxyethyl)-AMP => AMP. N6-(1,2-Dicarboxyethyl)-AMP <=> Fumarate + AMP (R01083, EC 4.3.2.2). Catalysed by adenylosuccinate lyase: C1707_11780.
3) AMP => ADP. ATP + AMP <=> 2 ADP (R00127, EC 2.7.4.3). Catalysed by adenylate kinase: C1707_13695.
4) ADP => ATP. ATP + NDP <=> ADP + Nucleoside triphosphate (R00331, EC 2.7.4.6). Catalysed by nucleoside-diphosphate kinase: C1707_17420.

## Reaction sequence 9
1) Octanoyl-[acp] => [Lipoyl-carrier protein E2]-N6-octanoyl-L-lysine. Octanoyl-[acp] + Lipoyl-carrier protein E2 <=> [Lipoyl-carrier protein E2]-N6-octanoyl-L-lysine + Acyl-carrier protein (R12427, EC 2.3.1.181). Catalysed by lipoyl(octanoyl) transferase: C1707_24985.
2) [Lipoyl-carrier protein E2]-N6-octanoyl-L-lysine => Enzyme N6-(dihydrolipoyl)lysine. [Lipoyl-carrier protein E2]-N6-octanoyl-L-lysine + [Fe-S] cluster scaffold protein carrying a [4Fe-4S]2+ cluster + 2 S-Adenosyl-L-methionine + 2 Reduced [2Fe-2S] ferredoxin + 8 H+ <=> Enzyme N6-(dihydrolipoyl)lysine + [Fe-S] cluster scaffold protein + 2 Hydrogen sulfide + 4 Fe2+ + 2 L-Methionine + 2 5'-Deoxyadenosine + 2 Oxidized [2Fe-2S] ferredoxin (R12423, EC 2.8.1.8). Catalysed by lipoyl synthase: lipA (C1707_18495).
3) From the substrate of step 1: Octanoyl-[acp] => [Glycine cleavage system H]-N6-octanoyl-L-lysine. Octanoyl-[acp] + Glycine cleavage system H <=> [Glycine cleavage system H]-N6-octanoyl-L-lysine + Acyl-carrier protein (R12428, EC 2.3.1.181). Catalysed by lipoyl(octanoyl) transferase: C1707_24985.
4) [Glycine cleavage system H]-N6-octanoyl-L-lysine => Dihydrolipoylprotein. [Glycine cleavage system H]-N6-octanoyl-L-lysine + [Fe-S] cluster scaffold protein carrying a [4Fe-4S]2+ cluster + 2 S-Adenosyl-L-methionine + 2 Reduced [2Fe-2S] ferredoxin + 8 H+ <=> Dihydrolipoylprotein + [Fe-S] cluster scaffold protein + 2 Hydrogen sulfide + 4 Fe2+ + 2 L-Methionine + 2 5'-Deoxyadenosine + 2 Oxidized [2Fe-2S] ferredoxin (R12424, EC 2.8.1.8). Catalysed by lipoyl synthase: lipA.

## Reaction sequence 10
1) L-Glutamate => gamma-L-Glutamyl-L-cysteine. ATP + L-Glutamate + L-Cysteine <=> ADP + Orthophosphate + gamma-L-Glutamyl-L-cysteine (R00894, EC 6.3.2.2). Catalysed by glutamate---cysteine ligase: C1707_07480.
2) gamma-L-Glutamyl-L-cysteine => Glutathione. ATP + gamma-L-Glutamyl-L-cysteine + Glycine <=> ADP + Orthophosphate + Glutathione (R00497, EC 6.3.2.3). Catalysed by glutathione synthase: gshB (C1707_02370).

## Reaction sequence 11 (genes listed for only part of it)
1) L-Glutamate => L-Glutamyl-tRNA(Glu). tRNA(Glu) + L-Glutamate + ATP <=> L-Glutamyl-tRNA(Glu) + Diphosphate + AMP (R05578, EC 6.1.1.17). Catalysed by glutamyl-tRNA synthetase: C1707_18660.
2) L-Glutamyl-tRNA(Glu) => (S)-4-Amino-5-oxopentanoate. Reaction R04109. No gene is listed for this step.
3) (S)-4-Amino-5-oxopentanoate => 5-Aminolevulinate. 5-Aminolevulinate <=> (S)-4-Amino-5-oxopentanoate (R02272, EC 5.4.3.8). Catalysed by glutamate-1-semialdehyde 2,1-aminomutase: C1707_11930.
4) 5-Aminolevulinate => Porphobilinogen. 2 5-Aminolevulinate <=> Porphobilinogen + 2 H2O (R00036, EC 4.2.1.24). Catalysed by porphobilinogen synthase: C1707_22445.
5) Porphobilinogen => Hydroxymethylbilane. 4 Porphobilinogen + H2O <=> Hydroxymethylbilane + 4 Ammonia (R00084, EC 2.5.1.61). Catalysed by hydroxymethylbilane synthase: C1707_08500.
6) Hydroxymethylbilane => Uroporphyrinogen III. Hydroxymethylbilane <=> Uroporphyrinogen III + H2O (R03165, EC 4.2.1.75). Catalysed by uroporphyrinogen-III synthase: C1707_08495.
7) Uroporphyrinogen III => Coproporphyrinogen III. Uroporphyrinogen III <=> Coproporphyrinogen III + 4 CO2 (R03197, EC 4.1.1.37). Catalysed by uroporphyrinogen decarboxylase: C1707_05770.
8) Coproporphyrinogen III => Protoporphyrinogen IX. Coproporphyrinogen III + Oxygen <=> Protoporphyrinogen IX + 2 CO2 + 2 H2O (R03220, EC 1.3.3.3). Catalysed by coproporphyrinogen III oxidase: C1707_09205.
9) Protoporphyrinogen IX => Protoporphyrin. Protoporphyrinogen IX + 3 Acceptor <=> Protoporphyrin + 3 Reduced acceptor (R12605, EC 1.3.99.-). Catalysed by protoporphyrinogen IX oxidase: C1707_05780.
10) Protoporphyrin => Heme. Protoporphyrin + Fe2+ <=> Heme + 2 H+ (R00310, EC 4.98.1.1). Catalysed by protoporphyrin/coproporphyrin ferrochelatase: hemH (C1707_05775).

## Reaction sequence 12 (genes listed for only part of it)
1) Cob(II)yrinate a,c diamide => Adenosyl cobyrinate a,c diamide. 2 ATP + 2 Cob(II)yrinate a,c diamide + [Reduced NADPH---hemoprotein reductase] <=> 2 Triphosphate + 2 Adenosyl cobyrinate a,c diamide + [Oxidized NADPH---hemoprotein reductase] (R12184, EC 2.5.1.17). Catalysed by cob(I)alamin adenosyltransferase: C1707_03545; cob(I)alamin adenosyltransferase: cobO (C1707_20735).
2) Adenosyl cobyrinate a,c diamide => Adenosyl cobyrinate hexaamide. Adenosyl cobyrinate a,c diamide + 4 L-Glutamine + 4 ATP + 4 H2O <=> Adenosyl cobyrinate hexaamide + 4 L-Glutamate + 4 Orthophosphate + 4 ADP (R05225, EC 6.3.5.10). Catalysed by adenosylcobyric acid synthase: C1707_18410.
3) Adenosyl cobyrinate hexaamide => Adenosyl cobinamide. ATP + Adenosyl cobyrinate hexaamide + (R)-1-Aminopropan-2-ol <=> ADP + Orthophosphate + Adenosyl cobinamide (R07302, EC 6.3.1.10). Catalysed by cobalamin biosynthesis protein CobC: C1707_20730; adenosylcobinamide-phosphate synthase: cobD (C1707_20755).
4) Adenosyl cobinamide => Adenosyl cobinamide phosphate. Adenosyl cobinamide + ATP <=> Adenosyl cobinamide phosphate + ADP (R05221, EC 2.7.1.156). Catalysed by adenosylcobinamide kinase / adenosylcobinamide-phosphate guanylyltransferase: C1707_20720. Alternatively: Adenosyl cobinamide + GTP <=> Adenosyl cobinamide phosphate + GDP (R06558, EC 2.7.1.156). Catalysed by adenosylcobinamide kinase / adenosylcobinamide-phosphate guanylyltransferase: C1707_20720.
- Alternative to steps 3-4: Adenosyl cobyrinate hexaamide => Adenosyl cobinamide phosphate. Adenosyl cobyrinate hexaamide + D-1-Aminopropan-2-ol O-phosphate + ATP <=> Adenosyl cobinamide phosphate + ADP + Orthophosphate (R06529, EC 6.3.1.10). Catalysed by cobalamin biosynthesis protein CobC: C1707_20730; adenosylcobinamide-phosphate synthase: cobD.
5) Adenosyl cobinamide phosphate => Adenosine-GDP-cobinamide. Adenosyl cobinamide phosphate + GTP <=> Adenosine-GDP-cobinamide + Diphosphate (R05222, EC 2.7.7.62). Catalysed by adenosylcobinamide kinase / adenosylcobinamide-phosphate guanylyltransferase: C1707_20720.
6) New starting compound: Dimethylbenzimidazole => N1-(5-Phospho-alpha-D-ribosyl)-5,6-dimethylbenzimidazole. Nicotinate D-ribonucleotide + Dimethylbenzimidazole <=> Nicotinate + N1-(5-Phospho-alpha-D-ribosyl)-5,6-dimethylbenzimidazole + H+ (R04148, EC 2.4.2.21). Catalysed by nicotinate-nucleotide--dimethylbenzimidazole phosphoribosyltransferase: C1707_18265, cobT (C1707_20760).
7) N1-(5-Phospho-alpha-D-ribosyl)-5,6-dimethylbenzimidazole => alpha-Ribazole. Reaction R04594. No gene is listed for this step.
8) Adenosine-GDP-cobinamide + alpha-Ribazole => Cobamide coenzyme. Cobamide coenzyme + GMP <=> Adenosine-GDP-cobinamide + alpha-Ribazole (R05223, EC 2.7.8.26). Catalysed by adenosylcobinamide-GDP ribazoletransferase: cobS (C1707_20765).

## Reaction sequence 13 (genes listed for only part of it)
1) GTP => 2,5-Diamino-6-(5-phospho-D-ribosylamino)pyrimidin-4(3H)-one. GTP + 4 H2O <=> Formate + 2,5-Diamino-6-(5-phospho-D-ribosylamino)pyrimidin-4(3H)-one + 2 Orthophosphate (R00425, EC 3.5.4.25). Catalysed by 3,4-dihydroxy 2-butanone 4-phosphate synthase / GTP cyclohydrolase II: C1707_21740.
2) 2,5-Diamino-6-(5-phospho-D-ribosylamino)pyrimidin-4(3H)-one => 5-Amino-6-(5'-phosphoribosylamino)uracil. 2,5-Diamino-6-(5-phospho-D-ribosylamino)pyrimidin-4(3H)-one + H2O <=> 5-Amino-6-(5'-phosphoribosylamino)uracil + Ammonia (R03459, EC 3.5.4.26). Catalysed by diaminohydroxyphosphoribosylaminopyrimidine deaminase / 5-amino-6-(5-phosphoribosylamino)uracil reductase: ribD (C1707_21750).
3) 5-Amino-6-(5'-phosphoribosylamino)uracil => 5-Amino-6-(5'-phospho-D-ribitylamino)uracil. 5-Amino-6-(5'-phospho-D-ribitylamino)uracil + NADP+ <=> 5-Amino-6-(5'-phosphoribosylamino)uracil + NADPH + H+ (R03458, EC 1.1.1.193). Catalysed by diaminohydroxyphosphoribosylaminopyrimidine deaminase / 5-amino-6-(5-phosphoribosylamino)uracil reductase: ribD.
4) 5-Amino-6-(5'-phospho-D-ribitylamino)uracil => 5-Amino-6-(1-D-ribitylamino)uracil. Reaction R07280. No gene is listed for this step.
5) New starting compound: D-Ribulose 5-phosphate => L-3,4-Dihydroxybutan-2-one 4-phosphate. D-Ribulose 5-phosphate <=> L-3,4-Dihydroxybutan-2-one 4-phosphate + Formate (R07281, EC 4.1.99.12). Catalysed by 3,4-dihydroxy 2-butanone 4-phosphate synthase / GTP cyclohydrolase II: C1707_21740.
6) 5-Amino-6-(1-D-ribitylamino)uracil + L-3,4-Dihydroxybutan-2-one 4-phosphate => 6,7-Dimethyl-8-(D-ribityl)lumazine. 5-Amino-6-(1-D-ribitylamino)uracil + L-3,4-Dihydroxybutan-2-one 4-phosphate <=> 6,7-Dimethyl-8-(D-ribityl)lumazine + 2 H2O + Orthophosphate (R04457, EC 2.5.1.78). Catalysed by 6,7-dimethyl-8-ribityllumazine synthase: ribH (C1707_21735), C1707_22375.
7) 6,7-Dimethyl-8-(D-ribityl)lumazine => Riboflavin. 2 6,7-Dimethyl-8-(D-ribityl)lumazine <=> Riboflavin + 5-Amino-6-(1-D-ribitylamino)uracil (R00066, EC 2.5.1.9). Catalysed by riboflavin synthase: C1707_21745.
8) Riboflavin => FMN. ATP + Riboflavin <=> ADP + FMN (R00549, EC 2.7.1.26). Catalysed by riboflavin kinase / FMN adenylyltransferase: C1707_10695.
9) FMN => FAD. ATP + FMN <=> Diphosphate + FAD (R00161, EC 2.7.7.2). Catalysed by riboflavin kinase / FMN adenylyltransferase: C1707_10695.

## Reaction sequence 14 (genes listed for only part of it)
1) Malonyl-[acyl-carrier protein] => Malonyl-[acp] methyl ester. Reaction R09543. No gene is listed for this step.
2) Malonyl-[acp] methyl ester => 3-Ketoglutaryl-[acp] methyl ester. Malonyl-[acp] methyl ester + Malonyl-[acyl-carrier protein] <=> 3-Ketoglutaryl-[acp] methyl ester + CO2 + Acyl-carrier protein (R10115, EC 2.3.1.179, 2.3.1.41). Catalysed by 3-oxoacyl-[acyl-carrier-protein] synthase I: C1707_05420; 3-oxoacyl-[acyl-carrier-protein] synthase II: fabF (C1707_17330).

The pathway described above: Biosynthesis of cofactors - Caulobacter flavus
KEGG pathway cfh01240
Class: Pathway map
